# Nitrotoluene degradation - Methanosarcina sp. MTP4
KEGG pathway metm00633
Organism: Methanosarcina sp. MTP4 (Prokaryotes > Archaea > Methanobacteriota > Methanosarcina)
Genes are placed on KEGG's reference pathway by orthology. The organism may not use every step.
Class: Metabolism > Xenobiotics biodegradation and metabolism

Reactions
2,4-Diamino-6-nitrotoluene <=> 2,4-Diamino-6-hydroxylaminotoluene (R08034, EC 1.2.7.1, 1.2.7.4). Catalysed by pyruvate ferredoxin oxidoreductase alpha subunit: MSMTP_3219; pyruvate ferredoxin oxidoreductase beta subunit: MSMTP_3220; pyruvate ferredoxin oxidoreductase delta subunit: MSMTP_3218; pyruvate ferredoxin oxidoreductase gamma subunit: MSMTP_3217; anaerobic carbon-monoxide dehydrogenase iron sulfur subunit: MSMTP_1178; anaerobic carbon-monoxide dehydrogenase catalytic subunit: MSMTP_1179, MSMTP_0809.
